Path2Models BMID000000142502: Phenylalanine, tyrosine and tryptophan biosynthesis
Organism: Staphylococcus aureus subsp. aureus (strain ED133)
29 reactions and 19 genes.
The model assigns no subsystems; reactions are grouped by the KEGG pathway of their KEGG reaction, so a group may be only a fragment of its pathway. Arrows are two-way because the pipeline did not curate directions.

1. L-serine hydro-lyase [adding 1-C-(indol-3-yl)glycerol 3-phosphate; L-tryptophan and glyceraldehyde-3-phosphate-forming] (MNXR5139_i), EC 4.2.1.20
   H2O + D-glyceraldehyde 3-phosphate + L-tryptophan zwitterion <-> L-serine + (1S,2R)-1-C-(indol-3-yl)glycerol 3-phosphate(2-)  (intracellular)
   Genes: SAOV_1382 or SAOV_1383
   KEGG R02722

2. (1S,2R)-1-C-(indol-3-yl)glycerol 3-phosphate D-glyceraldehyde-3-phosphate-lyase (MNXR5141_i), EC 4.1.2.8, 4.2.1.20
   indole + D-glyceraldehyde 3-phosphate <-> (1S,2R)-1-C-(indol-3-yl)glycerol 3-phosphate(2-)  (intracellular)
   Genes: SAOV_1383
   KEGG R02340

3. 1-(2-Carboxyphenylamino)-1-deoxy-D-ribulose-5-phosphate carboxy-lyase(cyclizing) (MNXR3091_i), EC 4.1.1.48
   H(+) + 1-(2-carboxylatophenylamino)-1-deoxy-D-ribulose 5-phosphate(3-) <-> CO(2) + H2O + (1S,2R)-1-C-(indol-3-yl)glycerol 3-phosphate(2-)  (intracellular)
   Genes: SAOV_1380
   KEGG R03508

4. prephenate hydro-lyase (decarboxylating; phenylpyruvate-forming) (MNXR4404_i), EC 1.3.1.12, 4.2.1.51, 4.2.1.91
   H(+) + prephenate <-> CO(2) + H2O + keto-phenylpyruvate  (intracellular)
   Genes: SAOV_2018
   KEGG R01373

5. L-arogenate hydro-lyase (decarboxylating; L-phenylalanine-forming) (MNXR8552_i), EC 4.2.1.51, 4.2.1.91
   H(+) + L-arogenate(1-) <-> CO(2) + H2O + L-phenylalanine  (intracellular)
   Genes: SAOV_2018
   KEGG R00691

6. Prephenate:NAD+ oxidoreductase(decarboxylating) (MNXR4402_i), EC 1.3.1.12, 1.3.1.43, 1.3.1.52
   prephenate + NAD(+) <-> NADH(2-) + CO(2) + 3-(4-hydroxyphenyl)pyruvate  (intracellular)
   Genes: SAOV_1375c
   KEGG R01728

7. L-tyrosine:2-oxoglutarate aminotransferase (MNXR32524_i), EC 2.6.1.1, 2.6.1.5, 2.6.1.57, 2.6.1.9
   2-oxoglutarate + L-tyrosine zwitterion <-> 3-(4-hydroxyphenyl)pyruvate + L-glutamate  (intracellular)
   Genes: SAOV_0758 or SAOV_2728c
   KEGG R00734

8. Prephenate:NADP+ oxidoreductase(decarboxylating) (MNXR4403_i), EC 1.3.1.13, 1.3.1.43
   CO(2) + 3-(4-hydroxyphenyl)pyruvate + NADPH <-> NADP(+) + prephenate  (intracellular)
   Genes: SAOV_1375c
   KEGG R01730

9. Shikimate:NADP+ 3-oxidoreductase (MNXR55917_i), EC 1.1.1.25, 1.1.1.282
   H(+) + NADPH + 3-Dehydroshikimate <-> NADP(+) + shikimate  (intracellular)
   Genes: SAOV_1595
   KEGG R02413

10. ATP:shikimate 3-phosphotransferase (MNXR4842_i), EC 2.7.1.71
   H(+) + 3-phosphoshikimate + ADP <-> ATP + shikimate  (intracellular)
   Genes: SAOV_1538
   KEGG R02412

11. Shikimate:pyrroloquinoline-quinone 3-oxidoreductase (MNXR59365_i), EC 1.1.5.8, 1.1.99.25
   3-Dehydroshikimate + pyrroloquinoline quinol(3-) <-> pyrroloquinoline quinone + shikimate  (intracellular)
   Genes: SAOV_1595
   KEGG R02415

12. shikimate:NAD+ 3-oxidoreductase (MNXR56274_i), EC 1.1.1.-, 1.1.1.25, 1.1.1.282
   H(+) + NADH(2-) + 3-Dehydroshikimate <-> shikimate + NAD(+)  (intracellular)
   Genes: SAOV_1595
   KEGG R06847

13. L-phenylalanine:NAD+ oxidoreductase (deaminating) (MNXR7121_i), EC 1.4.1.20, 1.4.1.9
   H2O + NAD(+) + L-phenylalanine <-> H(+) + NADH(2-) + NH4(+) + keto-phenylpyruvate  (intracellular)
   Genes: SAOV_0758 or SAOV_2728c
   KEGG R00688

14. chorismate pyruvate-lyase (amino-accepting; anthranilate-forming) (MNXR729_i), EC 4.1.3.27
   H(+) + anthranilate + H2O + pyruvate <-> NH4(+) + chorismate(2-)  (intracellular)
   Genes: SAOV_1377 or SAOV_1378
   KEGG R00985

15. 5-O-(1-Carboxyvinyl)-3-phosphoshikimate phosphate-lyase (chorismate-forming) (MNXR1160_i), EC 4.2.3.5
   chorismate(2-) + phosphate <-> 5-O-(1-carboxylatovinyl)-3-phosphonatoshikimate  (intracellular)
   Genes: SAOV_1474
   KEGG R01714

16. Phosphoenolpyruvate:3-phosphoshikimate 5-O-(1-carboxyvinyl)-transferase (MNXR4464_i), EC 2.5.1.19
   3-phosphoshikimate + phosphoenolpyruvate <-> 5-O-(1-carboxylatovinyl)-3-phosphonatoshikimate + phosphate  (intracellular)
   Genes: SAOV_1472
   KEGG R03460

17. Chorismate pyruvate-lyase (amino-accepting) (MNXR32743_i), EC 4.1.3.27
   H(+) + anthranilate + pyruvate + L-glutamate <-> chorismate(2-) + L-glutamine zwitterion  (intracellular)
   Genes: SAOV_1377 or SAOV_1378
   KEGG R00986

18. Chorismate pyruvatemutase (MNXR1159_i), EC 5.4.99.5
   chorismate(2-) <-> prephenate  (intracellular)
   Genes: SAOV_1640 or SAOV_1723
   KEGG R01715

19. L-Phenylalanine:oxygen oxidoreductase (deaminating) (MNXR10200_i), EC 1.4.3.2
   H2O + dioxygen + L-phenylalanine <-> NH4(+) + keto-phenylpyruvate + hydrogen peroxide  (intracellular)
   Genes: SAOV_0758 or SAOV_2728c
   KEGG R00689

20. L-Tyrosine:oxygen oxidoreductase (deaminating) (MNXR14134_i), EC 1.4.3.2
   H(+) + H2O + dioxygen + L-tyrosine zwitterion <-> H(+) + NH4(+) + 3-(4-hydroxyphenyl)pyruvate + hydrogen peroxide  (intracellular)
   Genes: SAOV_0758 or SAOV_2728c
   KEGG R00729

21. L-tyrosine:pyruvate aminotransferase (MNXR18726_i), EC 2.6.1.58
   pyruvate + L-tyrosine zwitterion <-> 3-(4-hydroxyphenyl)pyruvate + L-alanine zwitterion  (intracellular)
   Genes: SAOV_0758 or SAOV_2728c
   KEGG R09254

22. L-phenylalanine:pyruvate aminotransferase (MNXR8072_i), EC 2.6.1.58
   pyruvate + L-phenylalanine <-> keto-phenylpyruvate + L-alanine zwitterion  (intracellular)
   Genes: SAOV_0758 or SAOV_2728c
   KEGG R00692

23. L-Phenylalanine:2-oxoglutarate aminotransferase (MNXR32168_i), EC 2.6.1.1, 2.6.1.24, 2.6.1.42, 2.6.1.5, 2.6.1.57, 2.6.1.58, 2.6.1.60, 2.6.1.7, 2.6.1.9
   2-oxoglutarate + L-phenylalanine <-> keto-phenylpyruvate + L-glutamate  (intracellular)
   Genes: SAOV_0758 or SAOV_2728c
   KEGG R00694

24. L-serine hydro-lyase (adding indole; L-tryptophan-forming) (MNXR5140_i), EC 4.2.1.122, 4.2.1.20
   H2O + L-tryptophan zwitterion <-> indole + L-serine  (intracellular)
   Genes: SAOV_1382 or SAOV_1383
   KEGG R00674

25. Phosphoenolpyruvate:D-erythrose-4-phosphate C-(1-carboxyvinyl)transferase (phosphate hydrolysing, 2-carboxy-2-oxoethyl-forming) (MNXR1486_i), EC 2.5.1.54, 4.1.2.15
   H2O + D-erythrose 4-phosphate(2-) + phosphoenolpyruvate <-> 7-phospho-2-dehydro-3-deoxy-D-arabino-heptonate + phosphate  (intracellular)
   Genes: SAOV_1723
   KEGG R01826

26. 2-Dehydro-3-deoxy-D-arabino-heptonate 7-phosphate phosphate-lyase (cyclyzing) (MNXR1594_i), EC 4.2.3.4, 4.6.1.3
   (-)-3-dehydroquinate + phosphate <-> 7-phospho-2-dehydro-3-deoxy-D-arabino-heptonate  (intracellular)
   Genes: SAOV_1473
   KEGG R03083

27. N-(5-Phospho-D-ribosyl)anthranilate:pyrophosphate phosphoribosyl-transferase (MNXR55047_i), EC 2.4.2.18
   anthranilate + 5-phosphoribosyl diphosphate <-> diphosphate(3-) + N-(5-phosphonato-beta-D-ribosyl)anthranilate  (intracellular)
   Genes: SAOV_1379
   KEGG R01073

28. N-(5-Phospho-beta-D-ribosyl)anthranilate ketol-isomerase (MNXR4422_i), EC 5.3.1.24
   N-(5-phosphonato-beta-D-ribosyl)anthranilate <-> 1-(2-carboxylatophenylamino)-1-deoxy-D-ribulose 5-phosphate(3-)  (intracellular)
   Genes: SAOV_1381
   KEGG R03509

29. 3-Dehydroquinate hydro-lyase (MNXR55233_i), EC 4.2.1.10
   H2O + 3-Dehydroshikimate <-> (-)-3-dehydroquinate  (intracellular)
   Genes: SAOV_0845
   KEGG R03084